One subsystem of pair10_40-400GAP (csiro/PLUM), a genome-scale metabolic model of Pseudomonas aeruginosa PAO1: 4 reactions.
The model file names no subsystems; reactions are grouped by the subsystem or pathway that their identifiers have in BiGG, VMH, KEGG or MetaCyc, so a group may be only a fragment of its pathway.

Boundary reactions, cytosol, closed by default: K+; Menaquinone 8; Thiamine diphosphate.

Boundary reactions, cytosol, leaves the system: Trehalose.

Subsystem: Intracellular demand